Cardiolipin Biosynthesis CL(18:0/20:2(11Z,14Z)/22:5(4Z,7Z,10Z,13Z,16Z)/20:4(5Z,8Z,11Z,14Z)) (SMP0213144)

Organism: Homo sapiens
Category: Metabolite Pathway / Metabolic

Summary:
Cardiolipin (CL) is an important component of the inner mitochondrial membrane where it constitutes about 20% of the total lipid composition. It is essential for the optimal function of numerous enzymes that are involved in mitochondrial energy metabolism (Wikipedia). Cardiolipin biosynthesis occurs mainly in the mitochondria, but there also exists an alternative synthesis route for CDP-diacylglycerol that takes place in the endoplasmic reticulum. This second route may supplement this pathway. All membrane-localized enzymes are coloured dark green in the image. First, dihydroxyacetone phosphate (or glycerone phosphate) from glycolysis is used by the cytosolic enzyme glycerol-3-phosphate dehydrogenase [NAD(+)] to synthesize sn-glycerol 3-phosphate. Second, the mitochondrial outer membrane enzyme glycerol-3-phosphate acyltransferase esterifies an acyl-group to the sn-1 position of sn-glycerol 3-phosphate to form 1-acyl-sn-glycerol 3-phosphate (lysophosphatidic acid or LPA). Third, the enzyme 1-acyl-sn-glycerol-3-phosphate acyltransferase converts LPA into phosphatidic acid (PA or 1,2-diacyl-sn-glycerol 3-phosphate) by esterifying an acyl-group to the sn-2 position of the glycerol backbone. PA is then transferred to the inner mitochondrial membrane to continue cardiolipin synthesis. Fourth, magnesium-dependent phosphatidate cytidylyltransferase catalyzes the conversion of PA into CDP-diacylglycerol. Fifth, CDP-diacylglycerol--glycerol-3-phosphate 3-phosphatidyltransferase synthesizes phosphatidylglycerophosphate (PGP). Sixth, phosphatidylglycerophosphatase and protein-tyrosine phosphatase dephosphorylates PGP to form phosphatidylglycerol (PG). Last, cardiolipin synthase catalyzes the synthesis of cardiolipin by transferring a phosphatidyl group from a second CDP-diacylglycerol to PG. It requires a divalent metal cation cofactor.

Reactions among these elements:
1. Dihydroxyacetone phosphate + NADH => Glycerol 3-phosphate + NAD; enzyme: Glycerol-3-phosphate dehydrogenase [NAD(+)], cytoplasmic (GPD1)
2. LysoPA(18:0/0:0) + Eicosadienoyl-CoA => Coenzyme A + PA(18:0/20:2(11Z,14Z)); enzyme: 1-Acyl-sn-glycerol-3-phosphate acyltransferase epsilon

Proteins:
Glycerol-3-phosphate dehydrogenase [NAD(+)], cytoplasmic (GPD1, P21695); 1-Acyl-sn-glycerol-3-phosphate acyltransferase epsilon (AGPAT5, Q9NUQ2); Phosphatidate cytidylyltransferase 2 (CDS2, O95674); CDP-diacylglycerol--glycerol-3-phosphate 3-phosphatidyltransferase, mitochondrial (PGS1, Q32NB8); Phosphatidylglycerophosphatase and protein-tyrosine phosphatase 1 (PTPMT1, Q8WUK0); Cardiolipin synthase (CRLS1, Q9UJA2); Glycerol-3-phosphate acyltransferase

Genes in the diagram:
GPAM

Metabolites:
CDP-DG(22:5(4Z,7Z,10Z,13Z,16Z)/20:4(5Z,8Z,11Z,14Z)); Coenzyme A; Cytidine monophosphate; Cytidine triphosphate; Dihydroxyacetone phosphate; Eicosadienoyl-CoA; Glycerol 3-phosphate; Heptadecanoyl-CoA; Hydrogen Ion; LysoPA(18:0/0:0); NAD; NADH; PA(18:0/20:2(11Z,14Z)); PG(16:0/16:0); Phosphate; Pyrophosphate; Water

References:
PMID 16678169, PMID 21173190, PMID 22409430, PMID 16460752, PMID 24549054, PMID 7772607, PMID 14702039, PMID 17974005